bin_066 (David-Lee86/min-com-choc): pentose phosphate pathway (oxidative branch) I
Organism: an organism or community that the file does not name
3 reactions and 5 genes.

1. D-Glucose-6-phosphate:NADP+ 1-oxoreductase
   D-glucopyranose 6-phosphate + NADP+ -> 6-phospho D-glucono-1,5-lactone + NADPH + H+  (cytosol)
   Genes: bin_066_contig20_559153_560640_-

2. 6-Phospho-D-glucono-1,5-lactone lactonohydrolase
   6-phospho D-glucono-1,5-lactone + H2O -> H+ + D-gluconate 6-phosphate  (cytosol)
   Genes: (bin_066_contig33_70559_71605_-) or (bin_066_contig32_25594_26313_+)

3. 6-Phospho-D-gluconate:NADP+ 2-oxidoreductase (decarboxylating)
   D-gluconate 6-phosphate + NADP+ -> D-ribulose 5-phosphate + CO2 + NADPH  (cytosol)
   Genes: (bin_066_contig20_557569_558999_-) or (bin_066_contig33_56968_57876_-)